One subsystem of AGORA2 Shigella flexneri 2a str 301, a genome-scale metabolic model of Shigella flexneri 2a str 301, version 2.01: 24 reactions and 20 genes.

- chorismate + L-glutamine → 4-amino-4-deoxychorismate + L-glutamate in the cytosol. 4-amino-4-deoxychorismate synthase (EC 2.6.1.85), encoded by 198214.7.1668_22.peg or 198214.7.3989_21.peg. MetaNetX MNXR30623.
- 4-amino-4-deoxychorismate → 4-Aminobenzoate + H+ + Pyruvate in the cytosol. 4-aminobenzoate synthase (EC 4.1.3.38), encoded by 198214.7.1288.peg. MetaNetX MNXR467.
- 2-Amino-4-hydroxy-6-hydroxymethyl-7,8-dihydropteridine + 4-Aminobenzoate → Dihydropteroate + H2O in the cytosol. dihydropteroate synthase (EC 2.5.1.15), encoded by folP. MetaNetX MNXR1587.
- ATP + Dihydropteroate + L-glutamate → ADP + 7,8-Dihydrofolate + H+ + phosphate in the cytosol. dihydrofolate synthase (EC 6.3.2.12), encoded by 198214.7.2858_11_19.peg. MetaNetX MNXR32670.
- 7,8-Dihydrofolate + NADP+ ⇌ Folate + NADPH in the cytosol. dihydrofolate reductase (EC 1.5.1.3), encoded by ydgB or folA. MetaNetX MNXR2269.
- 7,8-Dihydrofolate + H+ + NADPH ⇌ NADP+ + 5,6,7,8-Tetrahydrofolate in the cytosol. Dihydrofolate Reductase (EC 1.5.1.3), encoded by 198214.7.53_12.peg or 198214.7.54_12.peg. Rhea 15012; KEGG R00939; MetaNetX MNXR97401.
- ATP + L-glutamate + 5,6,7,8-Tetrahydrofolate → ADP + H+ + phosphate + Tetrahydrofolyl-[Glu](2) in the cytosol. TetrahydrofolateL-glutamate gamma-ligase (ADP-forming) (EC 6.3.2.17), encoded by 198214.7.2858_11_19.peg. MetaNetX MNXR82872.
- 2-Amino-4-hydroxy-6-hydroxymethyl-7,8-dihydropteridine diphosphate + 4-Aminobenzoate → Dihydropteroate + Diphosphate in the cytosol. dihydropteroate synthase (EC 2.5.1.15), encoded by 198214.7.3817.peg. MetaNetX MNXR69004.
- 10-Formyltetrahydrofolate + ATP + 4 L-glutamate → 10-formyltetrahydrofolate-[Glu](5) + ADP + 3 H2O + H+ + phosphate in the cytosol. Folylpolyglutamate Synthetase (10Fthf) (EC 6.3.2.17), encoded by folC and folC. MetaNetX MNXR81305.
- 7,8-dihydroneopterin 3-triphosphate(4-) + 3 H2O → Dihydroneopterin + 2 H+ + 3 phosphate in the cytosol. alkaline phosphatase (Dihydroneopterin) (EC 3.1.3.1), encoded by phoA. MetaNetX MNXR603.
- Dihydroneopterin → 2-Amino-4-hydroxy-6-hydroxymethyl-7,8-dihydropteridine + glycolaldehyde in the cytosol. dihydroneopterin aldolase (EC 4.1.2.25), encoded by 198214.7.3677_7.peg. MetaNetX MNXR1567.
- 2-Amino-4-hydroxy-6-hydroxymethyl-7,8-dihydropteridine + ATP → 2-Amino-4-hydroxy-6-hydroxymethyl-7,8-dihydropteridine diphosphate + AMP + H+ in the cytosol. 2-amino-4-hydroxy-6-hydroxymethyldihydropteridine diphosphokinase (EC 2.7.6.3), encoded by 198214.7.151.peg. MetaNetX MNXR55638.
- meso-2,6-Diaminoheptanedioate + H2O + NADP+ ⇌ H+ + L-2-Amino-6-oxopimelate + NADPH + Ammonium in the cytosol. Meso-diaminopimelate D-dehydrogenase (EC 1.4.1.16), encoded by 198214.7.3389.peg. MetaNetX MNXR93769.
- 7,8-dihydroneopterin 3-triphosphate(4-) + H2O → Dihydroneopterin monophosphate + H+ + Diphosphate in the cytosol. Dihydroneopterin triphosphate pyrophosphatase (EC 3.6.1.-), no gene assigned. MetaNetX MNXR1717.
- Dihydroneopterin monophosphate + H2O → Dihydroneopterin + phosphate in the cytosol. Dihydroneopterin monophosphate dephosphorylase (EC 3.6.1.-), no gene assigned. MetaNetX MNXR1716.
- 5-formyltetrahydrofolate(2-) + ATP → ADP + 5,10-Methenyltetrahydrofolate + phosphate in the cytosol. 5-Formethyltetrahydrofolate Cyclo-Ligase (EC 6.3.3.2), encoded by ygfA. Rhea 10491; KEGG R02301; MetaNetX MNXR99668.
- H2O + 5,10-Methenyltetrahydrofolate ⇌ 10-Formyltetrahydrofolate + H+ in the cytosol. Methenyltetrahydrofolate Cyclohydrolase (EC 3.5.4.9), encoded by folD and folD. Rhea 23703; KEGG R01655; MetaNetX MNXR101748.
- 10-Formyltetrahydrofolate + H2O → Formate + H+ + 5,6,7,8-Tetrahydrofolate in the cytosol. formyltetrahydrofolate deformylase (EC 3.5.1.10), encoded by purU. MetaNetX MNXR2317.
- 5,10-Methylenetetrahydrofolate + NADP+ ⇌ 5,10-Methenyltetrahydrofolate + NADPH in the cytosol. Methylenetetrahydrofolate Dehydrogenase (NADP) (EC 1.5.1.5), encoded by folD and folD. Rhea 22815; KEGG R01220; MetaNetX MNXR101749.
- 5-Methyltetrahydrofolate + NADP+ ⇌ 2 H+ + 5,10-Methylenetetrahydrofolate + NADPH in the cytosol. methylenetetrahydrofolate reductase NADPH2 (EC 1.5.1.20), encoded by metF. MetaNetX MNXR3645.
- GTP + H2O → Formamidopyrimidine nucleoside triphosphate in the cytosol. GTP 7, 8-8, 9-Dihydrolase (EC 3.5.4.16), encoded by folE. MetaNetX MNXR2834.
- Formamidopyrimidine nucleoside triphosphate + H2O → 2,5-Diaminopyrimidine nucleoside triphosphate + Formate + H+ in the cytosol. Formamidopyrimidine Nucleoside Triphosphate 7, 8-8, 9-Dihydrolase (EC 3.5.4.16), encoded by folE. MetaNetX MNXR85297.
- 2,5-Diaminopyrimidine nucleoside triphosphate → 2,5-Diamino-6-(5-triphosphoryl-3,4-trihydroxy-2-oxopentyl)- amino-4-oxopyrimidine in the cytosol. GTP 7, 8-8, 9-Dihydrolase (EC 3.5.4.16), encoded by folE. MetaNetX MNXR74388.
- 7,8-dihydroneopterin 3-triphosphate(4-) + H2O → 2,5-Diamino-6-(5-triphosphoryl-3,4-trihydroxy-2-oxopentyl)- amino-4-oxopyrimidine in the cytosol. 2-Amino-4-Hydroxy-6- (Erythro-1, 2, 3-Trihydroxypropyl) Dihydropteridine Triphosphate 7, 8-8, 9-Dihydrolase (EC 3.5.4.16), encoded by folE. MetaNetX MNXR74304.

Genes: 198214.7.1288.peg, 198214.7.1668_22.peg, 198214.7.3989_21.peg, phoA, 198214.7.3389.peg, ydgB, folA, 198214.7.53_12.peg, 198214.7.54_12.peg, 198214.7.2858_11_19.peg, 198214.7.3677_7.peg, folP, 198214.7.3817.peg, folC, ygfA, purU, 198214.7.151.peg, metF, folD, folE

Subsystem: Folate metabolism